AGORA2 Comamonas testosteroni ATCC 11996: Urea cycle
Organism: Comamonas testosteroni ATCC 11996
8 reactions and 10 genes.

1. N-acetylglutamate synthase (ACGS), EC 2.3.1.1
   Acetyl-CoA + L-glutamate → N-acetyl-L-glutamate(2-) + CoA + H+  (cytosol)
   Genes: CTATCC11996_RS05695 or CTATCC11996_RS24800 or CTATCC11996_RS19885

2. Acetylornithine deacetylase, reversible (ACODAr), EC 3.5.1.14, 3.5.1.16
   N(2)-acetyl-L-ornithine + H2O ⇌ Acetate + Ornithine  (cytosol)
   Genes: CTATCC11996_RS07495

3. ornithine carbamoyltransferase (OCBT), EC 2.1.3.3
   Carbamoyl phosphate + Ornithine ⇌ L-citrulline + H+ + phosphate  (cytosol)
   Genes: CTATCC11996_RS17465

4. Ornithine Decarboxylase (ORNDC), EC 4.1.1.17
   H+ + Ornithine → CO2 + Putrescine  (cytosol)
   Genes: CTATCC11996_RS21685

5. Spermidine Synthase (SPMS), EC 2.5.1.16
   S-Adenosylmethioninamine + Putrescine → 5-Methylthioadenosine + H+ + Spermidine  (cytosol)
   Genes: CTATCC11996_RS11335 or CTATCC11996_RS21790

6. N-acetyl-g-glutamyl-phosphate reductase (AGPR), EC 1.2.1.38
   2-acetamido-5-oxopentanoate + NADP+ + phosphate ⇌ N-acetyl-L-gamma-glutamyl phosphate(3-) + H+ + NADPH  (cytosol)
   Genes: CTATCC11996_RS01335

7. Arginase (ARGN), EC 3.5.3.1
   L-arginine + H2O → Ornithine + Urea  (cytosol)
   Genes: CTATCC11996_RS23310

8. L-Glutamate 5-Semialdehyde Dehydratase (Spontaneous) (G5SADs)
   L-Glutamate 5-semialdehyde → 1-Pyrroline-5-carboxylate + H2O + H+  (cytosol)